Riboflavin metabolism in Acinetobacter baumannii strain 470.2929
Subsystem of iCN718 strain model 470.2929, a genome-scale metabolic model of Acinetobacter baumannii strain 470.2929. It holds 10 reactions and 8 genes.

- GTP C10H12N5O14P3 + 3 H2O -> 2 5 Diamino 6 hydroxy 4 5 phosphoribosylamino pyrimidine C9H14N5O8P + Formate + 2 H+ + Diphosphate in the cytosol. GTP cyclohydrolase II, encoded by ABAYE0096 or ABAYE0379.
- 2 5 Diamino 6 hydroxy 4 5 phosphoribosylamino pyrimidine C9H14N5O8P + H2O + H+ -> 5-Amino-6-(5'-phosphoribosylamino)uracil + Ammonium in the cytosol. Diaminohydroxyphosphoribosylaminopyrimidine deaminase, encoded by ABAYE3546.
- 5-Amino-6-(5'-phosphoribosylamino)uracil + H+ + Nicotinamide adenine dinucleotide phosphate - reduced -> 5-Amino-6-(5'-phosphoribitylamino)uracil + Nicotinamide adenine dinucleotide phosphate in the cytosol. 5-amino-6-(5-phosphoribosylamino)uracil reductase (EC 1.1.1.193), encoded by ABAYE3546.
- 5-Amino-6-(5'-phosphoribitylamino)uracil + H2O -> 4-(1-D-Ribitylamino)-5-aminouracil + Phosphate in the cytosol. Pyrimidine phosphatase (EC 3.1.3.-, 3.1.3.104), no gene assigned.
- 4-(1-D-Ribitylamino)-5-aminouracil + 3,4-dihydroxy-2-butanone 4-phosphate -> 6,7-Dimethyl-8-(1-D-ribityl)lumazine + 2 H2O + Phosphate in the cytosol. Riboflavin synthase (EC 2.5.1.78, 2.5.1.9), encoded by ABAYE0095.
- 2 6,7-Dimethyl-8-(1-D-ribityl)lumazine -> 4-(1-D-Ribitylamino)-5-aminouracil + Riboflavin C17H20N4O6 in the cytosol. Riboflavin synthase (EC 2.5.1.9), encoded by ABAYE3544.
- ATP C10H12N5O13P3 + Riboflavin C17H20N4O6 -> ADP C10H12N5O10P2 + FMN C17H19N4O9P + H+ in the cytosol. Riboflavin kinase (EC 2.7.1.26), encoded by ABAYE3851.
- ATP C10H12N5O13P3 + FMN C17H19N4O9P + H+ -> Flavin adenine dinucleotide oxidized + Diphosphate in the cytosol. FMN adenylyltransferase (EC 2.7.7.2), encoded by ABAYE3851.
- D-Ribulose 5-phosphate -> 3,4-dihydroxy-2-butanone 4-phosphate + Formate + H+ in the cytosol. 3,4-Dihydroxy-2-butanone-4-phosphate synthase (EC 4.1.99.12), encoded by ABAYE0096 or ABAYE2987.
- 5,6-Dimethylbenzimidazole + Nicotinate D-ribonucleotide -> N1-(5-Phospho-alpha-D-ribosyl)-5,6-dimethylbenzimidazole + H+ + Nicotinate in the cytosol. Nicotinate-nucleotide dimethylbenzimidazole phosphoribosyltransferase (EC 2.4.2.21), encoded by ABAYE1993.

Genes: ABAYE0096, ABAYE0379, ABAYE3546, ABAYE2987, ABAYE0095, ABAYE3544, ABAYE3851, ABAYE1993